Anthocyanin biosynthesis in Lactobacillus gasseri
Subsystem of Lactobacillus gasseri SJ-9E-US (Tjmoutinho/Lactobacillus), a genome-scale metabolic model of Lactobacillus gasseri. It holds 6 reactions and 1 gene.
The model file names no subsystems; reactions are grouped by the subsystem or pathway that their identifiers have in BiGG, VMH, KEGG or MetaCyc, so a group may be only a fragment of its pathway.

reaction | equation | compartment | EC | gene rule | PMID
hydroxycinnamoyl-CoA:anthocyanidin 3,5-diglucoside 5-O-glucoside-6'''-O-hydroxycinnamoyltransferase | 4-Coumaroyl-CoA + Pelargonin <=> CoA + Pelargonidin 3-O-beta-D-glucoside 5-O-(6-coumaroyl-beta-D-glucoside) | cytosol | 2.3.1.153 | 575603_._3_._peg_._1172 | -
hydroxycinnamoyl-CoA:anthocyanidin 3,5-diglucoside 5-O-glucoside-6'''-O-hydroxycinnamoyltransferase | Caffeoyl-CoA + Cyanin <=> CoA + Cyanidin 3-glucoside 5-caffeoylglucoside | cytosol | 2.3.1.153 | 575603_._3_._peg_._1172 | -
hydroxycinnamoyl-CoA:anthocyanidin 3,5-diglucoside 5-O-glucoside-6'''-O-hydroxycinnamoyltransferase | Caffeoyl-CoA + Delphin <=> CoA + Delphinidin 3-glucoside 5-caffoyl-glucoside | cytosol | 2.3.1.153 | 575603_._3_._peg_._1172 | -
hydroxycinnamoyl-CoA:anthocyanidin 3,5-diglucoside 5-O-glucoside-6'''-O-hydroxycinnamoyltransferase | 4-Coumaroyl-CoA + Delphin <=> CoA + Delphinidin 3-O-beta-D-glucoside 5-O-(6-coumaroyl-beta-D-glucoside) | cytosol | 2.3.1.153 | 575603_._3_._peg_._1172 | -
hydroxycinnamoyl-CoA:anthocyanidin 3,5-diglucoside 5-O-glucoside-6'''-O-hydroxycinnamoyltransferase | Caffeoyl-CoA + Pelargonin <=> CoA + Pelargonidin 3-glucoside 5-caffeoylglucoside | cytosol | 2.3.1.153 | 575603_._3_._peg_._1172 | -
hydroxycinnamoyl-CoA:anthocyanidin 3,5-diglucoside 5-O-glucoside-6'''-O-hydroxycinnamoyltransferase | 4-Coumaroyl-CoA + Cyanin <=> CoA + Cyanidin 3-O-beta-D-glucoside 5-O-(6-coumaroyl-beta-D-glucoside) | cytosol | 2.3.1.153 | 575603_._3_._peg_._1172 | -